Lactobacillus sakei strain RI-409 (Tjmoutinho/Lactobacillus): Pyrimidine metabolism
Organism: Latilactobacillus sakei
39 reactions and 41 genes.
The model file names no subsystems; reactions are grouped by the subsystem or pathway that their identifiers have in BiGG, VMH, KEGG or MetaCyc, so a group may be only a fragment of its pathway.

1. ATP:CMP phosphotransferase (rxn00364_c), EC 2.7.4.14, 2.7.4.25
   ATP + CMP + H+ <-> ADP + CDP  (cytosol)
   Genes: 1599__SBML_DOT'SBML_DOT__peg_._1313

2. 2'-Deoxycytidine diphosphate:oxidized-thioredoxin 2'-oxidoreductase (rxn06076_c), EC 1.17.4.1
   CDP + trdrd -> H2O + dCDP + trdox  (cytosol)
   Genes: (1599__SBML_DOT'SBML_DOT__peg_._1299 or 1599__SBML_DOT'SBML_DOT__peg_._934) and (1599__SBML_DOT'SBML_DOT__peg_._1300 or 1599__SBML_DOT'SBML_DOT__peg_._354) and (1599__SBML_DOT'SBML_DOT__peg_._1301 or 1599__SBML_DOT'SBML_DOT__peg_._1302 or 1599__SBML_DOT'SBML_DOT__peg_._353)

3. ATP:dCMP phosphotransferase (rxn01219_c), EC 2.7.4.14, 2.7.4.25
   ATP + H+ + dCMP <-> ADP + dCDP  (cytosol)
   Genes: 1599__SBML_DOT'SBML_DOT__peg_._1313

4. NADPH:oxidized-thioredoxin oxidoreductase (rxn05289_c), EC 1.6.4.5, 1.8.1.9
   NADPH + H+ + trdox <-> NADP + trdrd  (cytosol)
   Genes: 1599__SBML_DOT'SBML_DOT__peg_._1248 or 1599__SBML_DOT'SBML_DOT__peg_._1680

5. 2'-Deoxyuridine 5'-triphosphate:oxydized-thioredoxin 2'-oxidoreductase (rxn05235_c), EC 1.17.4.2
   CTP + trdrd -> H2O + dCTP + trdox  (cytosol)
   Genes: 1599__SBML_DOT'SBML_DOT__peg_._146

6. 2'-Deoxyuridine 5'-triphosphate:oxydized-thioredoxin 2'-oxidoreductase (rxn05236_c), EC 1.17.4.2
   UTP + trdrd -> H2O + dUTP + trdox  (cytosol)
   Genes: 1599__SBML_DOT'SBML_DOT__peg_._146

7. dUTP nucleotidohydrolase (rxn01519_c), EC 3.6.1.19, 3.6.1.23
   H2O + dUTP -> PPi + 2 H+ + dUMP  (cytosol)
   Genes: 1599__SBML_DOT'SBML_DOT__peg_._739 or 1599__SBML_DOT'SBML_DOT__peg_._128

8. ATP:deoxyuridine 5'-phosphotransferase (rxn01518_c), EC 2.7.1.21
   ATP + Deoxyuridine <-> ADP + H+ + dUMP  (cytosol)
   Genes: 1599__SBML_DOT'SBML_DOT__peg_._39

9. ATP:dUMP phosphotransferase (rxn01517_c), EC 2.7.4.4, 2.7.4.9
   ATP + H+ + dUMP <-> ADP + dUDP  (cytosol)
   Genes: 1599__SBML_DOT'SBML_DOT__peg_._1965

10. 5,10-Methylenetetrahydrofolate:dUMP C-methyltransferase (rxn01520_c), EC 2.1.1.45
   5-10-Methylenetetrahydrofolate + dUMP -> dTMP + Dihydrofolate  (cytosol)
   Genes: 1599__SBML_DOT'SBML_DOT__peg_._553

11. ATP:thymidine 5'-phosphotransferase (rxn01143_c), EC 2.7.1.21
   ATP + Thymidine <-> ADP + H+ + dTMP  (cytosol)
   Genes: 1599__SBML_DOT'SBML_DOT__peg_._39

12. ATP:dTMP phosphotransferase (rxn01513_c), EC 2.7.4.12, 2.7.4.13, 2.7.4.9
   ATP + H+ + dTMP <-> ADP + dTDP  (cytosol)
   Genes: 1599__SBML_DOT'SBML_DOT__peg_._295

13. 2'-Deoxyuridine 5'-diphosphate:oxidized-thioredoxin 2'-oxidoreductase (rxn06075_c), EC 1.17.4.1
   UDP + trdrd -> H2O + dUDP + trdox  (cytosol)
   Genes: (1599__SBML_DOT'SBML_DOT__peg_._1299 or 1599__SBML_DOT'SBML_DOT__peg_._934) and (1599__SBML_DOT'SBML_DOT__peg_._1300 or 1599__SBML_DOT'SBML_DOT__peg_._354) and (1599__SBML_DOT'SBML_DOT__peg_._1301 or 1599__SBML_DOT'SBML_DOT__peg_._1302 or 1599__SBML_DOT'SBML_DOT__peg_._353)

14. dCMP aminohydrolase (rxn01217_c), EC 3.5.4.12
   H2O + H+ + dCMP -> NH3 + dUMP  (cytosol)
   Genes: 1599__SBML_DOT'SBML_DOT__peg_._413

15. (S)-Dihydroorotate amidohydrolase (rxn01465_c), EC 3.5.2.3
   H2O + S-Dihydroorotate <-> H+ + N-Carbamoyl-L-aspartate  (cytosol)
   Genes: 1599__SBML_DOT'SBML_DOT__peg_._366

16. ITP:cytidine 5'-phosphotransferase (rxn00707_c), EC 2.7.1.48
   ITP + Cytidine <-> CMP + H+ + IDP  (cytosol)
   Genes: 1599__SBML_DOT'SBML_DOT__peg_._1313

17. ITP:uridine 5'-phosphotransferase (rxn00715_c), EC 2.7.1.48
   ITP + Uridine <-> H+ + IDP + UMP  (cytosol)
   Genes: 1599__SBML_DOT'SBML_DOT__peg_._1423

18. GTP:uridine 5'-phosphotransferase (rxn00713_c), EC 2.7.1.48
   GTP + Uridine <-> GDP + H+ + UMP  (cytosol)
   Genes: 1599__SBML_DOT'SBML_DOT__peg_._1423

19. ATP:UMP phosphotransferase (rxn00119_c), EC 2.7.4.14, 2.7.4.22, 2.7.4.4
   ATP + H+ + UMP <-> ADP + UDP  (cytosol)
   Genes: 1599__SBML_DOT'SBML_DOT__peg_._1651 or 1599__SBML_DOT'SBML_DOT__peg_._1965

20. ATP:uridine 5'-phosphotransferase (rxn00709_c), EC 2.7.1.48
   ATP + Uridine <-> ADP + H+ + UMP  (cytosol)
   Genes: 1599__SBML_DOT'SBML_DOT__peg_._1423

21. GTP:cytidine 5'-phosphotransferase (rxn00369_c), EC 2.7.1.-, 2.7.1.48
   GTP + Cytidine <-> GDP + CMP + H+  (cytosol)
   Genes: 1599__SBML_DOT'SBML_DOT__peg_._1423

22. UTP:L-glutamine amido-ligase (ADP-forming) (rxn00412_c), EC 6.3.4.2
   H2O + ATP + L-Glutamine + UTP -> ADP + Phosphate + L-Glutamate + CTP + 2 H+  (cytosol)
   Genes: 1599__SBML_DOT'SBML_DOT__peg_._795

23. UTP:ammonia ligase(ADP-forming) (rxn00410_c), EC 6.3.4.2
   ATP + NH3 + UTP <-> ADP + Phosphate + CTP + 2 H+  (cytosol)
   Genes: 1599__SBML_DOT'SBML_DOT__peg_._795

24. 5-Methylcytosine aminohydrolase (rxn01025_c), EC 3.5.4.1
   H2O + H+ + 5-Methylcytosine -> NH3 + Thymine  (cytosol)
   Genes: 1599__SBML_DOT'SBML_DOT__peg_._1715 or 1599__SBML_DOT'SBML_DOT__peg_._1763

25. hydrogen-carbonate:L-glutamine amido-ligase (ADP-forming, carbamate-phosphorylating) (rxn00414_c), EC 6.3.5.5
   H2O + 2 ATP + L-Glutamine + H2CO3 -> 2 ADP + Phosphate + L-Glutamate + 2 H+ + Carbamoylphosphate  (cytosol)
   Genes: 1599__SBML_DOT'SBML_DOT__peg_._367 and 1599__SBML_DOT'SBML_DOT__peg_._368

26. Carbamoyl-phosphate:L-aspartate carbamoyltransferase (rxn01018_c), EC 2.1.3.2
   L-Aspartate + Carbamoylphosphate -> Phosphate + H+ + N-Carbamoyl-L-aspartate  (cytosol)
   Genes: 1599__SBML_DOT'SBML_DOT__peg_._365

27. ATP:cytidine 5'-phosphotransferase (rxn00365_c), EC 2.7.1.-, 2.7.1.213, 2.7.1.48
   ATP + Cytidine <-> ADP + CMP + H+  (cytosol)
   Genes: 1599__SBML_DOT'SBML_DOT__peg_._1423

28. UTP:cytidine 5'-phosphotransferase (rxn00368_c), EC 2.7.1.48
   UTP + Cytidine <-> UDP + CMP + H+  (cytosol)
   Genes: 1599__SBML_DOT'SBML_DOT__peg_._1423

29. Deoxycytidine aminohydrolase (rxn01800_c), EC 3.5.4.14, 3.5.4.5
   H2O + H+ + Deoxycytidine -> NH3 + Deoxyuridine  (cytosol)
   Genes: 1599__SBML_DOT'SBML_DOT__peg_._1974

30. deoxyuridine:orthophosphate 2-deoxy-D-ribosyltransferase (rxn01799_c), EC 2.4.2.1, 2.4.2.23, 2.4.2.3
   Phosphate + Deoxyuridine <-> Uracil + deoxyribose-1-phosphate  (cytosol)
   Genes: 1599__SBML_DOT'SBML_DOT__peg_._1857 or 1599__SBML_DOT'SBML_DOT__peg_._1853

31. uracil hydro-lyase (adding D-ribose 5-phosphate;pseudouridine-5'-phosphate-forming) (rxn00776_c), EC 3.2.-.-, 4.2.1.70
   Uracil + ribose-5-phosphate -> H2O + Pseudouridine 5'-phosphate  (cytosol)
   Genes: (1599__SBML_DOT'SBML_DOT__peg_._1087 or 1599__SBML_DOT'SBML_DOT__peg_._1503 or 1599__SBML_DOT'SBML_DOT__peg_._362) and 1599__SBML_DOT'SBML_DOT__peg_._118 and 1599__SBML_DOT'SBML_DOT__peg_._1319

32. UMP:diphosphate phospho-alpha-D-ribosyltransferase (rxn00711_c), EC 2.4.2.9
   Uracil + PRPP -> PPi + H+ + UMP  (cytosol)
   Genes: 1599__SBML_DOT'SBML_DOT__peg_._34 and 1599__SBML_DOT'SBML_DOT__peg_._363

33. Uridine:phosphate alpha-D-ribosyltransferase (rxn01366_c), EC 2.4.2.2, 2.4.2.3
   Phosphate + Uridine <-> Uracil + Ribose 1-phosphate  (cytosol)
   Genes: 1599__SBML_DOT'SBML_DOT__peg_._1853

34. Cytidine:orthophosphate alpha-D-ribosyltransferase (rxn01648_c), EC 2.4.2.2
   Phosphate + Cytidine <-> Cytosine + Ribose 1-phosphate  (cytosol)
   Genes: 1599__SBML_DOT'SBML_DOT__peg_._1853

35. Cytosine aminohydrolase (rxn00717_c), EC 3.5.4.1
   H2O + H+ + Cytosine -> NH3 + Uracil  (cytosol)
   Genes: 1599__SBML_DOT'SBML_DOT__peg_._1715 or 1599__SBML_DOT'SBML_DOT__peg_._1763

36. (S)-dihydroorotate:fumarate oxidoreductase (rxn01360_c), EC 1.3.3.1, 1.3.98.1
   O2 + S-Dihydroorotate -> H2O2 + Orotate  (cytosol)
   Genes: 1599__SBML_DOT'SBML_DOT__peg_._1152

37. Orotidine-5'-phosphate:diphosphate phospho-alpha-D-ribosyl-transferase (rxn01362_c), EC 2.4.2.10
   PRPP + Orotate -> PPi + H+ + Orotidylic acid  (cytosol)
   Genes: 1599__SBML_DOT'SBML_DOT__peg_._372 or 1599__SBML_DOT'SBML_DOT__peg_._1989

38. orotidine-5'-phosphate carboxy-lyase (UMP-forming) (rxn00710_c), EC 4.1.1.23
   H+ + Orotidylic acid -> CO2 + UMP  (cytosol)
   Genes: 1599__SBML_DOT'SBML_DOT__peg_._371

39. Cytidine aminohydrolase (rxn01368_c), EC 3.5.4.5
   H2O + H+ + Cytidine -> NH3 + Uridine  (cytosol)
   Genes: 1599__SBML_DOT'SBML_DOT__peg_._1974

Genes: 1599__SBML_DOT'SBML_DOT__peg_._1313, 1599__SBML_DOT'SBML_DOT__peg_._146, 1599__SBML_DOT'SBML_DOT__peg_._371, 1599__SBML_DOT'SBML_DOT__peg_._1715, 1599__SBML_DOT'SBML_DOT__peg_._1763, 1599__SBML_DOT'SBML_DOT__peg_._413, 1599__SBML_DOT'SBML_DOT__peg_._372, 1599__SBML_DOT'SBML_DOT__peg_._1989, 1599__SBML_DOT'SBML_DOT__peg_._366, 1599__SBML_DOT'SBML_DOT__peg_._1423, 1599__SBML_DOT'SBML_DOT__peg_._39, 1599__SBML_DOT'SBML_DOT__peg_._1087, 1599__SBML_DOT'SBML_DOT__peg_._1503, 1599__SBML_DOT'SBML_DOT__peg_._362, 1599__SBML_DOT'SBML_DOT__peg_._118, 1599__SBML_DOT'SBML_DOT__peg_._1319, 1599__SBML_DOT'SBML_DOT__peg_._34, 1599__SBML_DOT'SBML_DOT__peg_._363, 1599__SBML_DOT'SBML_DOT__peg_._795, 1599__SBML_DOT'SBML_DOT__peg_._365, 1599__SBML_DOT'SBML_DOT__peg_._367, 1599__SBML_DOT'SBML_DOT__peg_._368, 1599__SBML_DOT'SBML_DOT__peg_._1853, 1599__SBML_DOT'SBML_DOT__peg_._1965, 1599__SBML_DOT'SBML_DOT__peg_._1974, 1599__SBML_DOT'SBML_DOT__peg_._1152, 1599__SBML_DOT'SBML_DOT__peg_._1299, 1599__SBML_DOT'SBML_DOT__peg_._934, 1599__SBML_DOT'SBML_DOT__peg_._1300, 1599__SBML_DOT'SBML_DOT__peg_._354, 1599__SBML_DOT'SBML_DOT__peg_._1301, 1599__SBML_DOT'SBML_DOT__peg_._1302, 1599__SBML_DOT'SBML_DOT__peg_._353, 1599__SBML_DOT'SBML_DOT__peg_._1651, 1599__SBML_DOT'SBML_DOT__peg_._1857, 1599__SBML_DOT'SBML_DOT__peg_._739, 1599__SBML_DOT'SBML_DOT__peg_._128, 1599__SBML_DOT'SBML_DOT__peg_._295, 1599__SBML_DOT'SBML_DOT__peg_._1248, 1599__SBML_DOT'SBML_DOT__peg_._1680, 1599__SBML_DOT'SBML_DOT__peg_._553